Glucosinolate biosynthesis in Escherichia coli O127:H6 (strain E2348/69 / EPEC)
Subsystem of Path2Models BMID000000140531, a genome-scale metabolic model of Escherichia coli O127:H6 (strain E2348/69 / EPEC). It holds 3 reactions and 4 genes.
The model assigns no subsystems; reactions are grouped by the KEGG pathway of their KEGG reaction, so a group may be only a fragment of its pathway. Arrows are two-way because the pipeline did not curate directions.

1. L-Valine:2-oxoglutarate aminotransferase, EC 2.6.1.42, 2.6.1.6
   3-methyl-2-oxobutanoate + L-glutamate <-> L-valine zwitterion + 2-oxoglutarate  (intracellular)
   Genes: E2348C_4072 or E2348C_2430 or E2348C_3824 or MetaCyc_GJAO_4221_MONOMER

2. L-Isoleucine:2-oxoglutarate aminotransferase, EC 2.6.1.42, 2.6.1.67
   2-oxoglutarate + L-isoleucine zwitterion <-> (S)-3-methyl-2-oxovalerate + L-glutamate  (intracellular)
   Genes: E2348C_4072 or MetaCyc_GJAO_4221_MONOMER

3. L-Leucine:2-oxoglutarate aminotransferase, EC 2.6.1.42, 2.6.1.6, 2.6.1.67
   4-methyl-2-oxopentanoate + L-glutamate <-> L-leucine zwitterion + 2-oxoglutarate  (intracellular)
   Genes: E2348C_4072 or MetaCyc_GJAO_4221_MONOMER

Genes: E2348C_4072, E2348C_2430, E2348C_3824, MetaCyc_GJAO_4221_MONOMER